Histidine metabolism in an organism or community that the file does not name
Subsystem of SRR9220590.asm1 (Gibbons-Lab/2021_microbiome_course_data), a genome-scale metabolic model of an organism or community that the file does not name. It holds 15 reactions and 14 genes.
The model file names no subsystems; reactions are grouped by the subsystem or pathway that their identifiers have in BiGG, VMH, KEGG or MetaCyc, so a group may be only a fragment of its pathway.

1. Allantoate amidinohydrolase  reversible, EC 3.5.3.4
   Allantoate + H2O <=> (-)-Ureidoglycolate + Urea  (cytosol)

2. Formimidoyltransferase cyclodeaminase, EC 2.1.2.5, 4.3.1.4
   N-Formimidoyl-L-glutamate + 5,6,7,8-Tetrahydrofolate => 5-Formiminotetrahydrofolate + L-Glutamate  (cytosol)

3. Histidinol-phosphate transaminase, EC 2.6.1.9
   L-Glutamate + 3-(Imidazol-4-yl)-2-oxopropyl phosphate => 2-Oxoglutarate + L-Histidinol phosphate  (cytosol)
   Genes: k141_103_68 or k141_42_69 or k141_67_87 or (k141_15_8 and k141_42_69) or (k141_15_8 and k141_67_87)

4. Histidinol-phosphatase, EC 3.1.3.15
   H2O + L-Histidinol phosphate => L-Histidinol + Phosphate  (cytosol)
   Genes: k141_39_107 or k141_39_186

5. Histidinol dehydrogenase, cytosol, EC 1.1.1.23
   H2O + L-Histidinol + 2 NAD+ => 3 H+ + L-Histidine + 2 NADH  (cytosol)
   Genes: k141_39_108

6. Histidinol dehydrogenase, EC 1.1.1.23
   H2O + L-Histidinol + 2 NAD+ => 3 H+ + L-Histidine + 2 NADH  (cytosol)
   Genes: k141_39_108

7. Histidinol dehydrogenase step (Histidinal forming)
   L-Histidinol + NAD+ <=> H+ + L-histidinal + NADH  (cytosol)
   Genes: k141_39_108

8. Histidinol dehydrogenase (histidine forming)
   H2O + L-histidinal + NAD+ => 2 H+ + L-Histidine + NADH  (cytosol)
   Genes: k141_39_108

9. Phosphoribosylpyrophosphate synthetase, EC 2.7.6.1
   ATP + Alpha-D-Ribose 5-phosphate <=> AMP + H+ + 5-Phospho-alpha-D-ribose 1-diphosphate  (cytosol)
   Genes: k141_64_57 or k141_67_122

10. ATP phosphoribosyltransferase, EC 2.4.2.17
   ATP + 5-Phospho-alpha-D-ribose 1-diphosphate => Diphosphate + 1-(5-Phosphoribosyl)-ATP  (cytosol)
   Genes: k141_39_109 or k141_39_110 or (k141_39_109 and k141_39_110)

11. Phosphoribosyl-ATP pyrophosphatase, EC 3.6.1.31
   H2O + 1-(5-Phosphoribosyl)-ATP => H+ + Diphosphate + 1-(5-Phosphoribosyl)-AMP  (cytosol)
   Genes: k141_39_106 or k141_39_108

12. Phosphoribosyl-AMP cyclohydrolase, EC 3.5.4.19
   H2O + 1-(5-Phosphoribosyl)-AMP => 1-(5-Phosphoribosyl)-5-[(5-phosphoribosylamino)methylideneamino]imidazole-4-carboxamide  (cytosol)
   Genes: k141_39_106 or k141_39_108

13. 1-(5-phosphoribosyl)-5-[(5-phosphoribosylamino)methylideneamino)imidazole-4-carboxamide isomerase, EC 5.3.1.16
   1-(5-Phosphoribosyl)-5-[(5-phosphoribosylamino)methylideneamino]imidazole-4-carboxamide <=> 5-[(5-phospho-1-deoxyribulos-1-ylamino)methylideneamino]-1-(5-phosphoribosyl)imidazole-4-carboxamide  (cytosol)
   Genes: k141_15_7 or k141_42_25

14. Imidazole-glycerol-3-phosphate synthase, EC 2.4.2.-, 4.1.3.-
   L-Glutamine + 5-[(5-phospho-1-deoxyribulos-1-ylamino)methylideneamino]-1-(5-phosphoribosyl)imidazole-4-carboxamide => 5-Amino-1-(5-Phospho-D-ribosyl)imidazole-4-carboxamide + D-erythro-1-(Imidazol-4-yl)glycerol 3-phosphate + L-Glutamate + H+  (cytosol)
   Genes: k141_15_7 or k141_15_8 or (k141_15_7 and k141_15_8)

15. Imidazoleglycerol-phosphate dehydratase, EC 4.2.1.19
   D-erythro-1-(Imidazol-4-yl)glycerol 3-phosphate => H2O + 3-(Imidazol-4-yl)-2-oxopropyl phosphate  (cytosol)
   Genes: k141_39_107